Methane metabolism - Mycobacterium tuberculosis H37Ra
KEGG pathway mra00680
Organism: Mycobacterium tuberculosis H37Ra (Prokaryotes > Bacteria > Actinomycetota > Mycobacterium)
The steps and any description are KEGG's general ones. This genome's genes are matched to them by orthology.
Class: Metabolism > Energy metabolism

Methane is metabolized principally by methanotrophs and methanogens in the global carbon cycle. Methanotrophs consume methane as the only source of carbon, while methanogens produce methane as a metabolic byproduct. Methylotrophs, which are microorganisms that can obtain energy for growth by oxidizing one-carbon compounds, such as methanol and methane, are situated between methanotrophs and methanogens. Methanogens can obtain energy for growth by converting a limited number of substrates to methane under anaerobic conditions. Three types of methanogenic pathways are known: CO2 to methane, methanol to methane, and acetate to methane. Methanogens use 2-mercaptoethanesulfonate (CoM; coenzyme M) as the terminal methyl carrier in methanogenesis and have four enzymes for CoM biosynthesis. Coenzyme B-Coenzyme M heterodisulfide reductase (Hdr), requiring for the final reaction steps of methanogenic pathway, is divided into two types: cytoplasmic HdrABC in most methanogens and membrane-bound HdrED in Methanosarcina species. In methanotrophs and methyltrophs methane is oxidized to form formaldehyde, which is at the diverging point for further oxidation to CO2 for energy source and assimilation for biosynthesis. There are three pathways that convert formaldehyde to C2 or C3 compounds: serine pathway, ribulose monophosphate pathway, and xylulose monophosphate pathway. The first two pathways are found in prokaryotes and the third is found in yeast. As a special case of methylotrophs, various amines can be used as carbon sources in trimethylamine metabolism.

Serine biosynthesis, glycerate-3P => serine (module M00020, complete in this genome)
1. 3-Phospho-D-glycerate => 3-Phosphonooxypyruvate. 3-Phospho-D-glycerate + NAD+ <=> 3-Phosphonooxypyruvate + NADH + H+ (R01513, EC 1.1.1.95). Catalysed by D-3-phosphoglycerate dehydrogenase / 2-oxoglutarate reductase: serA2 (MRA_0736), serA1 (MRA_3025).
2. 3-Phosphonooxypyruvate => O-Phospho-L-serine. O-Phospho-L-serine + 2-Oxoglutarate <=> 3-Phosphonooxypyruvate + L-Glutamate (R04173, EC 2.6.1.52). Catalysed by phosphoserine aminotransferase: serC (MRA_0891).
3. O-Phospho-L-serine => L-Serine. O-Phospho-L-serine + H2O <=> L-Serine + Orthophosphate (R00582, EC 3.1.3.3). Catalysed by phosphoserine phosphatase: serB2 (MRA_3074).

F420 biosynthesis, archaea (module M00378, partly present)
1. 5-Amino-6-(1-D-ribitylamino)uracil => 5-Amino-5-(4-hydroxybenzyl)-6-(D-ribitylimino)-5,6-dihydrouracil. 5-Amino-6-(1-D-ribitylamino)uracil + L-Tyrosine + S-Adenosyl-L-methionine <=> 5-Amino-5-(4-hydroxybenzyl)-6-(D-ribitylimino)-5,6-dihydrouracil + Iminoglycine + L-Methionine + 5'-Deoxyadenosine (R12161, EC 2.5.1.147). Catalysed by FO synthase: fbiC (MRA_1184).
2. 5-Amino-5-(4-hydroxybenzyl)-6-(D-ribitylimino)-5,6-dihydrouracil => 7,8-Didemethyl-8-hydroxy-5-deazariboflavin. 5-Amino-5-(4-hydroxybenzyl)-6-(D-ribitylimino)-5,6-dihydrouracil + S-Adenosyl-L-methionine <=> 7,8-Didemethyl-8-hydroxy-5-deazariboflavin + Ammonia + L-Methionine + 5'-Deoxyadenosine (R12162, EC 4.3.1.32). Catalysed by FO synthase: fbiC.
3. New starting compound: (2S)-2-Phospholactate => (2S)-Lactyl-2-diphospho-5'-guanosine. (2S)-2-Phospholactate + GTP <=> (2S)-Lactyl-2-diphospho-5'-guanosine + Diphosphate (R09397, EC 2.7.7.68). Catalysed by 2-phospho-L-lactate/phosphoenolpyruvate guanylyltransferase: MRA_3012.
4. (2S)-Lactyl-2-diphospho-5'-guanosine + 7,8-Didemethyl-8-hydroxy-5-deazariboflavin => Coenzyme F420-0. 7,8-Didemethyl-8-hydroxy-5-deazariboflavin + (2S)-Lactyl-2-diphospho-5'-guanosine <=> Coenzyme F420-0 + GMP (R09398, EC 2.7.8.28). Catalysed by LPPG:FO 2-phospho-L-lactate transferase: fbiA (MRA_3302).
5. Coenzyme F420-0 => Coenzyme F420-1. Coenzyme F420-0 + GTP + L-Glutamate <=> Coenzyme F420-1 + GDP + Orthophosphate (R09399, EC 6.3.2.31). Catalysed by dehydro coenzyme F420 reductase / coenzyme F420-0:L-glutamate ligase / coenzyme F420-1:gamma-L-glutamate ligase: fbiB (MRA_3303).
6. Coenzyme F420-1 => Coenzyme F420. Coenzyme F420-1 + GTP + L-Glutamate <=> Coenzyme F420 + GDP + Orthophosphate (R09400, EC 6.3.2.34). Catalysed by dehydro coenzyme F420 reductase / coenzyme F420-0:L-glutamate ligase / coenzyme F420-1:gamma-L-glutamate ligase: fbiB.

Formaldehyde assimilation, ribulose monophosphate pathway (module M00345, partly present)
1. D-Ribulose 5-phosphate + Formaldehyde => D-arabino-Hex-3-ulose 6-phosphate. Reaction R05338. No gene is listed for this step.
2. D-arabino-Hex-3-ulose 6-phosphate => D-Fructose 6-phosphate. Reaction R05339. No gene is listed for this step.
3. D-Fructose 6-phosphate => D-Fructose 1,6-bisphosphate. ATP + D-Fructose 6-phosphate <=> ADP + D-Fructose 1,6-bisphosphate (R00756, EC 2.7.1.11). Catalysed by 6-phosphofructokinase 2: pfkB (MRA_2044); ATP-dependent phosphofructokinase / diphosphate-dependent phosphofructokinase: pfkA (MRA_3040).
4. D-Fructose 1,6-bisphosphate <=> D-Glyceraldehyde 3-phosphate. D-Fructose 1,6-bisphosphate <=> Glycerone phosphate + D-Glyceraldehyde 3-phosphate (R01068, EC 4.1.2.13). Catalysed by fructose-bisphosphate aldolase, class II: fba (MRA_0372).

Further reactions
- Glycine => L-Serine. 5,10-Methylenetetrahydrofolate + Glycine + H2O <=> Tetrahydrofolate + L-Serine (R00945, EC 2.1.2.1). Catalysed by glycine hydroxymethyltransferase: glyA2 (MRA_0072), glyA1 (MRA_1104).
- 2-Phospho-D-glycerate <=> Phosphoenolpyruvate. 2-Phospho-D-glycerate <=> Phosphoenolpyruvate + H2O (R00658, EC 4.2.1.11). Catalysed by enolase 1/2/3: eno (MRA_1031).
- Oxaloacetate => (S)-Malate. (S)-Malate + NAD+ <=> Oxaloacetate + NADH + H+ (R00342, EC 1.1.1.37). Catalysed by malate dehydrogenase: mdh (MRA_1249).
- Acetate <=> Acetyl phosphate. ATP + Acetate <=> ADP + Acetyl phosphate (R00315, EC 2.7.2.1). Catalysed by acetate kinase: ackA (MRA_0415).
- Acetyl phosphate <=> Acetyl-CoA. Acetyl-CoA + Orthophosphate <=> CoA + Acetyl phosphate (R00230, EC 2.3.1.8). Catalysed by phosphate acetyltransferase: pta (MRA_0414).
- Acetate <=> Acetyl-CoA. ATP + Acetate + CoA <=> AMP + Diphosphate + Acetyl-CoA (R00235, EC 6.2.1.1). Catalysed by acetyl-CoA synthetase: acs (MRA_3702).
- (2R)-3-Sulfolactate => 3-Sulfopyruvate. (2R)-3-Sulfolactate + NAD+ <=> 3-Sulfopyruvate + NADH + H+ (R07136, EC 1.1.1.37). Catalysed by malate dehydrogenase: mdh.
- D-Fructose 1,6-bisphosphate => D-Fructose 6-phosphate. D-Fructose 1,6-bisphosphate + H2O <=> D-Fructose 6-phosphate + Orthophosphate (R00762, EC 3.1.3.11). Catalysed by fructose-1,6-bisphosphatase II: MRA_1110.
- L-Serine => 5,10-Methylenetetrahydromethanopterin. L-Serine + 5,6,7,8-Tetrahydromethanopterin <=> 5,10-Methylenetetrahydromethanopterin + Glycine + H2O (R09099, EC 2.1.2.1). Catalysed by glycine hydroxymethyltransferase: glyA2, glyA1.
- 2-Phospho-D-glycerate <=> 3-Phospho-D-glycerate (R01518, EC 5.4.2.11). Catalysed by 2,3-bisphosphoglycerate-dependent phosphoglycerate mutase: gpm1 (MRA_0496).
- Phosphoenolpyruvate => Enolpyruvoyl-2-diphospho-5'-guanosine. Phosphoenolpyruvate + GTP <=> Enolpyruvoyl-2-diphospho-5'-guanosine + Diphosphate (R12646, EC 2.7.7.105). Catalysed by 2-phospho-L-lactate/phosphoenolpyruvate guanylyltransferase: MRA_3012.
- Enolpyruvoyl-2-diphospho-5'-guanosine + 7,8-Didemethyl-8-hydroxy-5-deazariboflavin => Dehydro coenzyme F420-0. Enolpyruvoyl-2-diphospho-5'-guanosine + 7,8-Didemethyl-8-hydroxy-5-deazariboflavin <=> GMP + Dehydro coenzyme F420-0 (R12648, EC 2.7.8.28). Catalysed by LPPG:FO 2-phospho-L-lactate transferase: fbiA.
- Dehydro coenzyme F420-0 => Coenzyme F420-0. Coenzyme F420-0 + FMN <=> Dehydro coenzyme F420-0 + Reduced FMN (R12720, EC 1.3.8.17). Catalysed by dehydro coenzyme F420 reductase / coenzyme F420-0:L-glutamate ligase / coenzyme F420-1:gamma-L-glutamate ligase: fbiB.
- S-(Hydroxymethyl)glutathione => S-Formylglutathione. S-(Hydroxymethyl)glutathione + NAD+ <=> S-Formylglutathione + NADH + H+ (R06983, EC 1.1.1.284). Catalysed by S-(hydroxymethyl)glutathione dehydrogenase / alcohol dehydrogenase: adhB (MRA_0771).

Modules complete in this genome
- Serine biosynthesis, glycerate-3P => serine (M00020)
